One subsystem of GCF_020709455.1 (pascalaldo/bigg_models_data), a genome-scale metabolic model of an organism or community that the file does not name: 3 reactions and 3 genes.
The model file names no subsystems; reactions are grouped by the subsystem or pathway that their identifiers have in BiGG, VMH, KEGG or MetaCyc, so a group may be only a fragment of its pathway.

1. Myo-inositol 1-phosphatase
   H2O + 1D-myo-Inositol 1-phosphate => Myo-Inositol + Phosphate  (cytosol)
   Genes: CLOINNGCF_020709455_13560

2. UDP-N-acetylglucosamine diphosphorylase
   N-Acetyl-D-glucosamine 1-phosphate + UTP + H+ => Diphosphate + UDP-N-acetyl-D-glucosamine  (cytosol)
   Genes: CLOINNGCF_020709455_03380

3. UDP-N-acetylglucosamine 1-carboxyvinyltransferase
   Phosphoenolpyruvate + UDP-N-acetyl-D-glucosamine => Phosphate + UDP-N-acetyl-3-O-(1-carboxyvinyl)-D-glucosamine  (cytosol)
   Genes: CLOINNGCF_020709455_15090

Genes: CLOINNGCF_020709455_13560, CLOINNGCF_020709455_15090, CLOINNGCF_020709455_03380

Subsystem: Cell Wall/Membrane/Envelope Metabolism